Pentose phosphate pathway in Clostridium bolteae 90A9
Subsystem of EMBL GEMs Clostridium bolteae 90A9, a genome-scale metabolic model of Clostridium bolteae 90A9. It holds 14 reactions and 26 genes.
The model file names no subsystems; reactions are grouped by the subsystem or pathway that their identifiers have in BiGG, VMH, KEGG or MetaCyc, so a group may be only a fragment of its pathway.

1. Glucose 6-phosphate dehydrogenase (G6PDH2r), EC 1.1.1.49
   D-Glucose 6-phosphate + Nicotinamide adenine dinucleotide phosphate ⇌ 6-phospho-D-glucono-1,5-lactone + H+ + Nicotinamide adenine dinucleotide phosphate - reduced  (cytosol)
   Genes: zwf [WP_002577343_1]

2. 6-phosphogluconolactonase (PGL), EC 3.1.1.31
   6-phospho-D-glucono-1,5-lactone + H2O → 6-Phospho-D-gluconate + H+  (cytosol)
   Genes: HMPREF1085_RS00050 [WP_002573688_1] or HMPREF1085_RS00880 [WP_002573839_1]

3. 6-phosphogluconate dehydratase (EDD), EC 4.2.1.12
   6-Phospho-D-gluconate → 2-Dehydro-3-deoxy-D-gluconate 6-phosphate + H2O  (cytosol)
   Genes: HMPREF1085_RS01020 [WP_002573864_1]

4. 2-dehydro-3-deoxy-phosphogluconate aldolase (EDA), EC 4.1.2.55
   2-Dehydro-3-deoxy-D-gluconate 6-phosphate → Glyceraldehyde 3-phosphate + Pyruvate  (cytosol)
   Genes: HMPREF1085_RS08275 [WP_002564687_1] or HMPREF1085_RS13520 [WP_002568510_1] or HMPREF1085_RS19845 [WP_002569078_1]

5. Transaldolase (TALA), EC 2.2.1.2
   Glyceraldehyde 3-phosphate + Sedoheptulose 7-phosphate ⇌ D-Erythrose 4-phosphate + D-Fructose 6-phosphate  (cytosol)
   Genes: fsa [WP_002569030_1]

6. Sedoheptulose 1,7-bisphosphate D-glyceraldehyde-3-phosphate-lyase (FBA3), EC 4.1.2.13
   Sedoheptulose 1,7-bisphosphate ⇌ Dihydroxyacetone phosphate + D-Erythrose 4-phosphate  (cytosol)
   Genes: HMPREF1085_RS03715 [WP_002574283_1] or HMPREF1085_RS19010 [WP_002576740_1] or HMPREF1085_RS15935 [WP_024726116_1]

7. Transketolase (TKT2), EC 2.2.1.1
   D-Erythrose 4-phosphate + D-Xylulose 5-phosphate ⇌ D-Fructose 6-phosphate + Glyceraldehyde 3-phosphate  (cytosol)
   Genes: tkt [WP_002575807_1] or (HMPREF1085_RS21305 [WP_002577102_1] and HMPREF1085_RS25400 [WP_002577705_1]) or (HMPREF1085_RS25395 [WP_002577704_1] and HMPREF1085_RS25400 [WP_002577705_1]) or (HMPREF1085_RS27270 [WP_002578030_1] and HMPREF1085_RS27275 [WP_002578031_1])

8. Transketolase (TKT1), EC 2.2.1.1
   Alpha-D-Ribose 5-phosphate + D-Xylulose 5-phosphate ⇌ Glyceraldehyde 3-phosphate + Sedoheptulose 7-phosphate  (cytosol)
   Genes: tkt [WP_002575807_1] or (HMPREF1085_RS21305 [WP_002577102_1] and HMPREF1085_RS25400 [WP_002577705_1]) or (HMPREF1085_RS25395 [WP_002577704_1] and HMPREF1085_RS25400 [WP_002577705_1]) or (HMPREF1085_RS27270 [WP_002578030_1] and HMPREF1085_RS27275 [WP_002578031_1])

9. Phosphofructokinase (s7p) (PFK_3), EC 2.7.1.11
   ATP + Sedoheptulose 7-phosphate → ADP + H+ + Sedoheptulose 1,7-bisphosphate  (cytosol)
   Genes: pfkA [WP_002564617_1] or HMPREF1085_RS15930 [WP_002576277_1]

10. Phosphogluconate dehydrogenase (GND), EC 1.1.1.44
   6-Phospho-D-gluconate + Nicotinamide adenine dinucleotide phosphate → CO2 + Nicotinamide adenine dinucleotide phosphate - reduced + D-Ribulose 5-phosphate  (cytosol)
   Genes: gndA [WP_002577344_1]

11. Ribulose 5-phosphate 3-epimerase (RPE), EC 5.1.3.1
   D-Ribulose 5-phosphate ⇌ D-Xylulose 5-phosphate  (cytosol)
   Genes: rpe [WP_002574887_1] or HMPREF1085_RS26160 [WP_002577827_1]

12. Ribose-5-phosphate isomerase (RPI), EC 5.3.1.6
   Alpha-D-Ribose 5-phosphate ⇌ D-Ribulose 5-phosphate  (cytosol)
   Genes: HMPREF1085_RS28890 [WP_002569887_1] or rpiB [WP_002576305_1] or rpiB [WP_002576822_1] or rpiB [WP_002577096_1] or rpiA [WP_002577342_1]

13. Glucose 6 phosphate isomerase (G6PI), EC 5.3.1.9
   D-Glucose 6-phosphate ⇌ Beta D glucose 6 phosphate  (cytosol)
   Genes: HMPREF1085_RS22010 [WP_002566351_1]

14. Beta-D-Glucose-6-phosphate NADP+ 1-oxoreductase (G6PBDH), EC 1.1.1.49
   Nicotinamide adenine dinucleotide phosphate + Beta D glucose 6 phosphate → 6-phospho-D-glucono-1,5-lactone + H+ + Nicotinamide adenine dinucleotide phosphate - reduced  (cytosol)
   Genes: zwf [WP_002577343_1]

Genes: HMPREF1085_RS08275, HMPREF1085_RS13520, HMPREF1085_RS19845, HMPREF1085_RS01020, HMPREF1085_RS03715, HMPREF1085_RS19010, HMPREF1085_RS15935, zwf, HMPREF1085_RS22010, gndA, pfkA, HMPREF1085_RS15930, HMPREF1085_RS00050, HMPREF1085_RS00880, rpe, HMPREF1085_RS26160, HMPREF1085_RS28890, rpiB, rpiA, fsa, tkt, HMPREF1085_RS21305, HMPREF1085_RS25400, HMPREF1085_RS25395, HMPREF1085_RS27270, HMPREF1085_RS27275